M_xanthus_model_V3_hdca_ttdca (BondonMickael/M_xanthus-E_coli-Predation): Murein Recycling
Organism: an organism or community that the file does not name
8 reactions and 5 genes.
The model file names no subsystems; reactions are grouped by the subsystem or pathway that their identifiers have in BiGG, VMH, KEGG or MetaCyc, so a group may be only a fragment of its pathway.

reaction | equation | compartment | EC | gene rule | PMID
murein D,D-endopeptidase (murein4px4p) (periplasm) | H2O + two disacharide linked murein units, tetrapeptide corsslinked tetrapeptide (A2pm->D-ala) (middle of chain) <-> two linked disacharide tetrapeptide murein units (uncrosslinked, middle of chain) | cytosol | - | MXAN_1070 and MXAN_3130 | -
N-Acetyl-D-glucosamine(anhydrous)N-Acetylmuramyl-tripeptide amidase | N-Acetyl-D-glucosamine(anhydrous)N-Acetylmuramyl-tripeptide + H2O <-> L-alanine-D-glutamate-meso-2,6-diaminoheptanedioate + N-Acetyl-D-glucosamine(anhydrous)N-Acetylmuramic acid | cytosol | - | MXAN_2003 | -
anhydrous-N-Acetylmuramyl-tripeptide amidase | 1,6-anhydrous-N-Acetylmuramyl-tripeptide + H2O <-> L-alanine-D-glutamate-meso-2,6-diaminoheptanedioate + 1,6-anhydrous-N-Acetylmuramate | cytosol | - | MXAN_2003 | -
anhydrous-N-Acetylmuramyl-tetrapeptide amidase | 1,6-anhydrous-N-Acetylmuramyl-tetrapeptide + H2O <-> L-alanine-D-glutamate-meso-2,6-diaminoheptanedioate-D-alanine + 1,6-anhydrous-N-Acetylmuramate | cytosol | - | MXAN_2003 | -
UDP-N-acetylmuramate:L-alanyl-gamma-D-glutamyl-meso-diaminopimelate-D-alanine ligase | L-alanine-D-glutamate-meso-2,6-diaminoheptanedioate-D-alanine + ATP + UDP-MurNAc -> ADP + H+ + Phosphate + UDP-N-acetylmuramoyl-L-alanyl-D-gamma-glutamyl-meso-2,6-diaminopimelate-D-alanine | cytosol | - | MXAN_1912 | -
UDP-N-acetylmuramoyl-L-alanyl-D-gamma-glutamyl-meso-2,6-diaminopimelate-D-alanine L,D-carboxypeptidase | H2O + UDP-N-acetylmuramoyl-L-alanyl-D-gamma-glutamyl-meso-2,6-diaminopimelate-D-alanine <-> D-Alanine + UDP-N-acetylmuramoyl-L-alanyl-D-gamma-glutamyl-meso-2-6-diaminopimelate | cytosol | - | MXAN_1910 | -
N-Acetyl-D-glucosamine(anhydrous)N-Acetylmuramyl-tetrapeptide amidase | N-Acetyl-D-glucosamine(anhydrous)N-Acetylmuramyl-tetrapeptide + H2O <-> L-alanine-D-glutamate-meso-2,6-diaminoheptanedioate-D-alanine + N-Acetyl-D-glucosamine(anhydrous)N-Acetylmuramic acid | cytosol | - | MXAN_2003 | -
murein D,D-endopeptidase (murein4px4px4p) (periplasm) | H2O + three disacharide linked murein units (tetrapeptide crosslinked tetrapeptide (A2pm->D-ala) & tetrapeptide corsslinked tetrapeptide (A2pm->D-ala)) (middle of chain) <-> three disacharide linked murein units (tetrapeptide crosslinked tetrapeptide (A2pm->D-ala), one uncrosslinked tetrapaptide) (middle of chain) | cytosol | - | MXAN_1070 and MXAN_3130 | -